Propanoate metabolism in Piscirickettsia salmonis LF-89 = ATCC VR-1361
Subsystem of KBase model GCF_000300295.4, a genome-scale metabolic model of Piscirickettsia salmonis LF-89 = ATCC VR-1361. It holds 5 reactions and 2 genes.
The model file names no subsystems; reactions are grouped by the subsystem or pathway that their identifiers have in BiGG, VMH, KEGG or MetaCyc, so a group may be only a fragment of its pathway.

1. (2S,3R)-3-hydroxybutane-1,2,3-tricarboxylate pyruvate-lyase (succinate-forming), EC 4.1.3.30
   Methylisocitrate <=> Pyruvate + Succinate  (cytosol)
   Genes: PSLF89_RS23585

2. ATP:propanoate adenylyltransferase, EC 6.2.1.1, 6.2.1.17
   PPi + Propionyladenylate => ATP + Propionate  (cytosol)
   Genes: PSLF89_RS27530

3. Propanoate:CoA ligase (ADP-forming), EC 6.2.1.13
   ATP + CoA + Propionate <=> ADP + Phosphate + Propionyl-CoA  (cytosol)
   Genes: PSLF89_RS27530

4. Propionyladenylate:CoA propionyltransferase, EC 6.2.1.1, 6.2.1.17
   CoA + Propionyladenylate => AMP + H+ + Propionyl-CoA  (cytosol)
   Genes: PSLF89_RS27530

5. propanoyl-CoA:formate C-propanoyltransferase, EC 2.3.1.-, 2.3.1.54
   CoA + 2-Oxobutyrate => Formate + Propionyl-CoA  (cytosol)

Genes: PSLF89_RS23585, PSLF89_RS27530